1292.160 (emmamglass/PATHGENN): Fatty acid biosynthesis
Organism: Staphylococcus warneri
39 reactions and 17 genes.
The model file names no subsystems; reactions are grouped by the subsystem or pathway that their identifiers have in BiGG, VMH, KEGG or MetaCyc, so a group may be only a fragment of its pathway.
The model names genes by KEGG entries, such as sdo:SD1155_10515. These are probably homologs, not this organism's own genes.

reaction | equation | compartment | EC | gene rule | PMID
rxn38011_c: ACCOACr | ATP + Acetyl-CoA + H2CO3 => Malonyl-CoA + ADP + Phosphate + H+ | cytosol | 6.4.1.2 | sdo:SD1155_10515 or swa:A284_06100 or swa:A284_05710 or sdo:SD1155_10510 or swa:A284_05705 or swa:A284_06095 | -
rxn30156_c: FabD | ACP + H+ + Malonyl-CoA <=> Malonyl-acyl-carrierprotein- + CoA | cytosol | 2.3.1.39, 2.3.1.85, 2.3.1.86 | spas:STP1_2261 | -
rxn38482_c: 3-oxo-hexanoyl-[acyl-carrier protein] synthase | Butyryl-ACP + Malonyl-acyl-carrierprotein- <=> CO2 + 3-Oxohexanoyl-[acp] + ACP | cytosol | 2.3.1.179, 2.3.1.180, 2.3.1.41 | swa:A284_08830 | -
rxn38484_c: 3-Hydroxyhexanoyl-[Acyl-Carrier Protein] Reductase | D-3-Hydroxyhexanoyl-[acp] + NADP <=> 3-Oxohexanoyl-[acp] + NADPH | cytosol | 1.1.1.100, 2.3.1.85, 2.3.1.86 | tam:Theam_0393 or mby:MSBRM_2104 or sdo:SD1155_08565 or sdo:SD1155_08315 or sarl:SAP2_15630 or sagq:EP23_02160 or dmi:Desmer_1773 | -
rxn31276_c: 3-oxoacyl-[acyl-carrier-protein] synthase | Myristoyl-ACP + Malonyl-acyl-carrierprotein- <=> CO2 + 3-oxohexadecanoyl-acp + ACP | cytosol | 2.3.1.179, 2.3.1.180, 2.3.1.41 | swa:A284_08830 | -
rxn31257_c: (3R)-3-Hydroxypalmitoyl-[acyl-carrier-protein]:NADP+ oxidoreductase | R-3-hydroxypalmitoyl-acyl-carrierprotein- + NADP + 2 H+ <=> 3-oxohexadecanoyl-acp + NADPH | cytosol | 1.1.1.100, 2.3.1.85, 2.3.1.86 | tam:Theam_0393 or mby:MSBRM_2104 or sdo:SD1155_08565 or sdo:SD1155_08315 or sarl:SAP2_15630 or sagq:EP23_02160 or dmi:Desmer_1773 | -
rxn38486_c: 3-oxo-decanoyl-[acyl-carrier protein] synthase | Octanoyl-ACP + Malonyl-acyl-carrierprotein- <=> CO2 + 3-oxodecanoyl-acp + ACP | cytosol | 2.3.1.179, 2.3.1.180, 2.3.1.41 | swa:A284_08830 | -
rxn31255_c: (3R)-3-Hydroxydecanoyl-[acyl-carrier-protein]:NADP+ oxidoreductase | (R)-3-Hydroxydecanoyl-[acyl-carrier protein] + NADP <=> 3-oxodecanoyl-acp + NADPH + H+ | cytosol | 1.1.1.100, 2.3.1.85, 2.3.1.86 | tam:Theam_0393 or mby:MSBRM_2104 or sdo:SD1155_08565 or sdo:SD1155_08315 or sarl:SAP2_15630 or sagq:EP23_02160 or dmi:Desmer_1773 | -
rxn38490_c: Beta-Ketoacyl-Acp Synthetase | Dodecanoyl-ACP + Malonyl-acyl-carrierprotein- <=> CO2 + 3-oxotetradecanoyl-acp + ACP | cytosol | 2.3.1.179, 2.3.1.180, 2.3.1.41 | swa:A284_08830 | -
rxn38492_c: 3-Oxo-Meristoyl-[Acyl-Carrier Protein] Reductase | HMA + NADP <=> 3-oxotetradecanoyl-acp + NADPH | cytosol | 1.1.1.100, 2.3.1.85, 2.3.1.86 | tam:Theam_0393 or mby:MSBRM_2104 or sdo:SD1155_08565 or sdo:SD1155_08315 or sarl:SAP2_15630 or sagq:EP23_02160 or dmi:Desmer_1773 | -
rxn38485_c: 3-oxo-octanoyl-[acyl-carrier protein] synthase | H+ + Hexanoyl-ACP + Malonyl-acyl-carrierprotein- <=> CO2 + 3-oxooctanoyl-acp + ACP | cytosol | 2.3.1.179, 2.3.1.180, 2.3.1.41 | swa:A284_08830 | -
rxn31256_c: (3R)-3-Hydroxyoctanoyl-[acyl-carrier-protein]:NADP+ oxidoreductase | (R)-3-Hydroxyoctanoyl-[acyl-carrier protein] + NADP <=> 3-oxooctanoyl-acp + NADPH + H+ | cytosol | 1.1.1.100, 2.3.1.85, 2.3.1.86 | tam:Theam_0393 or mby:MSBRM_2104 or sdo:SD1155_08565 or sdo:SD1155_08315 or sarl:SAP2_15630 or sagq:EP23_02160 or dmi:Desmer_1773 | -
rxn37965_c: Acetoacetyl-[Acyl-Carrier Protein] Synthase | Acetyl-ACP + Malonyl-acyl-carrierprotein- <=> CO2 + Acetoacetyl-ACP + ACP | cytosol | 2.3.1.179, 2.3.1.180, 2.3.1.41 | swa:A284_08830 | -
rxn31254_c: (3R)-3-Hydroxybutanoyl-[acyl-carrier protein]:NADP+ oxidoreductase | (R)-3-Hydroxybutanoyl-[acyl-carrier protein] + NADP <=> Acetoacetyl-ACP + NADPH | cytosol | 1.1.1.100, 2.3.1.85, 2.3.1.86 | tam:Theam_0393 or mby:MSBRM_2104 or sdo:SD1155_08565 or sdo:SD1155_08315 or sarl:SAP2_15630 or sagq:EP23_02160 or dmi:Desmer_1773 | -
rxn38487_c: 3-oxo-dodecanoyl-[acyl-carrier protein] synthase | Decanoyl-ACP + Malonyl-acyl-carrierprotein- <=> CO2 + 3-oxododecanoyl-acp + ACP | cytosol | 2.3.1.179, 2.3.1.180, 2.3.1.41 | swa:A284_08830 | -
rxn38489_c: 3-Oxo-Dodecanoyl-[Acyl-Carrier Protein] Reductase | D-3-Hydroxydodecanoyl-[acp] + NADP <=> 3-oxododecanoyl-acp + NADPH | cytosol | 1.1.1.100, 2.3.1.85, 2.3.1.86 | tam:Theam_0393 or mby:MSBRM_2104 or sdo:SD1155_08565 or sdo:SD1155_08315 or sarl:SAP2_15630 or sagq:EP23_02160 or dmi:Desmer_1773 | -
rxn30096_c: 3-Oxoacyl-[Acyl-Carrier-Protein] Synthase Homolog | H+ + hexadecanoyl-acp + Malonyl-acyl-carrierprotein- <=> 3-Oxostearoyl-[acp] + CO2 + ACP | cytosol | 2.3.1.-, 2.3.1.179, 2.3.1.41 | swa:A284_08830 | -
rxn05349_c: acetyl-CoA:[acyl-carrier-protein] S-acetyltransferase | Acetyl-CoA + ACP <=> CoA + Acetyl-ACP | cytosol | 2.3.1.179, 2.3.1.180, 2.3.1.38 | - | -
rxn31275_c: C-acyltransferase(decarboxylating, oxoacyl- and enoyl-reducing) | Myristoyl-ACP + NAD <=> (2E)-Tetradecenoyl-[acp] + NADH + 2 H+ | cytosol | 1.3.1.9, 2.3.1.86 | sdo:SD1155_07375 | -
rxn30116_c: C-acyltransferase(decarboxylating, oxoacyl- and enoyl-reducing and | NADP + Myristoyl-ACP <=> NADPH + 2 H+ + (2E)-Tetradecenoyl-[acp] | cytosol | 1.3.1.10, 2.3.1.85 | sdo:SD1155_07375 | -
rxn31326_c: Fatty-Acid Synthase | HMA <=> H2O + (2E)-Tetradecenoyl-[acp] | cytosol | 2.3.1.85, 2.3.1.86, 4.2.1.59 | sdo:SD1155_00200 | -
rxn31323_c: Fatty-Acid Synthase | (R)-3-Hydroxyoctanoyl-[acyl-carrier protein] <=> H2O + (2E)-Octenoyl-[acp] | cytosol | 2.3.1.85, 2.3.1.86, 4.2.1.58 | sdo:SD1155_00200 | -
rxn34718_c: Enoyl-[Acyl-Carrier-Protein] Reductase (Nadph) (N-C8:0) | (2E)-Octenoyl-[acp] + NADPH + H+ <=> Octanoyl-ACP + NADP | cytosol | 1.3.1.10, 1.3.1.39, 2.3.1.85 | sdo:SD1155_07375 | -
rxn25746_c: Trans Oct-2-Enoyl-[Acp] Reductase | NAD + Octanoyl-ACP <=> NADH + H+ + (2E)-Octenoyl-[acp] | cytosol | 1.3.1.9, 2.3.1.86 | sdo:SD1155_07375 | -
rxn31322_c: Fatty-Acid Synthase | D-3-Hydroxyhexanoyl-[acp] <=> H2O + (2E)-Hexenoyl-[acp] | cytosol | 2.3.1.85, 2.3.1.86, 4.2.1.58 | sdo:SD1155_00200 | -
rxn34717_c: Enoyl-[Acyl-Carrier-Protein] Reductase (Nadph) (N-C6:0) | (2E)-Hexenoyl-[acp] + NADPH + H+ <=> Hexanoyl-ACP + NADP | cytosol | 1.3.1.10, 1.3.1.39, 2.3.1.85 | sdo:SD1155_07375 | -
rxn25745_c: Trans Hex-2-Enoyl-[Acp]-Reductase | NAD + Hexanoyl-ACP <=> NADH + H+ + (2E)-Hexenoyl-[acp] | cytosol | 1.3.1.9, 2.3.1.86 | sdo:SD1155_07375 | -
rxn31324_c: Fatty-Acid Synthase | (R)-3-Hydroxydecanoyl-[acyl-carrier protein] <=> H2O + H+ + (2E)-Decenoyl-[acp] | cytosol | 2.3.1.85, 2.3.1.86, 4.2.1.58 | sdo:SD1155_00200 | -
rxn31272_c: 2enoyl-acp reductase (c10:0) | Decanoyl-ACP + NAD <=> (2E)-Decenoyl-[acp] + NADH + 2 H+ | cytosol | 1.3.1.9, 2.3.1.86 | sdo:SD1155_07375 | -
rxn34709_c: Enoyl-[Acyl-Carrier-Protein] Reductase (Nadph) (N-C10:0) | NADPH + 2 H+ + (2E)-Decenoyl-[acp] <=> NADP + Decanoyl-ACP | cytosol | 1.3.1.10, 2.3.1.85 | sdo:SD1155_07375 | -
rxn31321_c: Crotonoyl-[Acyl-Carrier-Protein] Hydratase | (R)-3-Hydroxybutanoyl-[acyl-carrier protein] <=> H2O + But-2-enoyl-[acyl-carrier protein] | cytosol | 4.2.1.58 | sdo:SD1155_00200 | -
rxn31253_c: 2enoyl-acp reductase (c4:0) | Butyryl-ACP + NAD <=> But-2-enoyl-[acyl-carrier protein] + NADH + 2 H+ | cytosol | 1.3.1.9, 2.3.1.86 | sdo:SD1155_07375 | -
rxn34716_c: Enoyl-[Acyl-Carrier-Protein] Reductase (Nadph) (N-C4:0) | NADPH + 2 H+ + But-2-enoyl-[acyl-carrier protein] <=> NADP + Butyryl-ACP | cytosol | 1.3.1.10 | sdo:SD1155_07375 | -
rxn31325_c: Fatty-Acid Synthase | D-3-Hydroxydodecanoyl-[acp] <=> H2O + (2E)-Dodecenoyl-[acp] | cytosol | 2.3.1.85, 2.3.1.86, 4.2.1.58 | sdo:SD1155_00200 | -
rxn25749_c: Trans Dodec-2-Enoyl-[Acp] Reductase | Dodecanoyl-ACP + NAD <=> (2E)-Dodecenoyl-[acp] + NADH + 2 H+ | cytosol | 1.3.1.9, 2.3.1.86 | sdo:SD1155_07375 | -
rxn34710_c: Enoyl-[Acyl-Carrier-Protein] Reductase (Nadph) (N-C12:0) | NADPH + 2 H+ + (2E)-Dodecenoyl-[acp] <=> NADP + Dodecanoyl-ACP | cytosol | 1.3.1.10, 1.3.1.39, 2.3.1.85 | sdo:SD1155_07375 | -
rxn31327_c: Fatty-Acid Synthase | 2 H+ + R-3-hydroxypalmitoyl-acyl-carrierprotein- <=> H2O + (2E)-Hexadecenoyl-[acp] | cytosol | 2.3.1.85, 2.3.1.86, 4.2.1.61 | sdo:SD1155_00200 | -
rxn31887_c: Hexadecanoyl-[Acyl-Carrier Protein:Malonyl-Coa | (2E)-Hexadecenoyl-[acp] + NADPH + H+ <=> hexadecanoyl-acp + NADP | cytosol | 1.3.1.10, 2.3.1.85 | sdo:SD1155_07375 | -
rxn31277_c: 2enoyl-acp reductase (c16:0) | NAD + hexadecanoyl-acp <=> NADH + H+ + (2E)-Hexadecenoyl-[acp] | cytosol | 1.3.1.9, 2.3.1.86 | sdo:SD1155_07375 | -

Genes: sdo:SD1155_10515, swa:A284_06100, swa:A284_05710, sdo:SD1155_10510, swa:A284_05705, swa:A284_06095, tam:Theam_0393, mby:MSBRM_2104, sdo:SD1155_08565, sdo:SD1155_08315, sarl:SAP2_15630, sagq:EP23_02160, dmi:Desmer_1773, spas:STP1_2261, sdo:SD1155_07375, sdo:SD1155_00200, swa:A284_08830